# Biosynthesis of secondary metabolites - Bacillus subtilis subsp. subtilis RO-NN-1 (part 1 of 3)
KEGG pathway bsr01110
Organism: Bacillus subtilis subsp. subtilis RO-NN-1 (Prokaryotes > Bacteria > Bacilli > Bacillus)
The steps and any description are KEGG's general ones. This genome's genes are matched to them by orthology.
Class: Organism

Valine/isoleucine biosynthesis, pyruvate => valine / 2-oxobutanoate => isoleucine (module M00019, complete in this genome):
1) Pyruvate <=> (S)-2-Acetolactate. (S)-2-Acetolactate + CO2 <=> 2 Pyruvate (R00226, EC 2.2.1.6). Catalysed by acetolactate synthase I/II/III large subunit: ilvB (I33_2882), alsS (I33_3730); acetolactate synthase I/III small subunit: ilvN (I33_2881).
2) (S)-2-Acetolactate <=> 3-Hydroxy-3-methyl-2-oxobutanoic acid (R05071, EC 1.1.1.86). Catalysed by ketol-acid reductoisomerase: ilvC (I33_2880).
3) 3-Hydroxy-3-methyl-2-oxobutanoic acid <=> (R)-2,3-Dihydroxy-3-methylbutanoate. (R)-2,3-Dihydroxy-3-methylbutanoate + NADP+ <=> 3-Hydroxy-3-methyl-2-oxobutanoic acid + NADPH + H+ (R04440, EC 1.1.1.86). Catalysed by ketol-acid reductoisomerase: ilvC.
Alternative to steps 2-3: (S)-2-Acetolactate => (R)-2,3-Dihydroxy-3-methylbutanoate. (R)-2,3-Dihydroxy-3-methylbutanoate + NADP+ <=> (S)-2-Acetolactate + NADPH + H+ (R04439, EC 1.1.1.86). Catalysed by ketol-acid reductoisomerase: ilvC.
4) (R)-2,3-Dihydroxy-3-methylbutanoate <=> 3-Methyl-2-oxobutanoic acid. (R)-2,3-Dihydroxy-3-methylbutanoate <=> 3-Methyl-2-oxobutanoic acid + H2O (R04441, EC 4.2.1.9). Catalysed by dihydroxy-acid dehydratase: ilvD (I33_2244).
5) 3-Methyl-2-oxobutanoic acid <=> L-Valine. L-Valine + 2-Oxoglutarate <=> 3-Methyl-2-oxobutanoic acid + L-Glutamate (R01214, EC 2.6.1.42). Catalysed by branched-chain amino acid aminotransferase: I33_0278, I33_4011.
6) New starting compound: 2-Oxobutanoate <=> (S)-2-Aceto-2-hydroxybutanoate. Pyruvate + 2-Oxobutanoate <=> (S)-2-Aceto-2-hydroxybutanoate + CO2 (R08648, EC 2.2.1.6). Catalysed by acetolactate synthase I/II/III large subunit: ilvB, alsS; acetolactate synthase I/III small subunit: ilvN.
7) (S)-2-Aceto-2-hydroxybutanoate <=> (R)-3-Hydroxy-3-methyl-2-oxopentanoate (R05069, EC 1.1.1.86). Catalysed by ketol-acid reductoisomerase: ilvC.
8) (R)-3-Hydroxy-3-methyl-2-oxopentanoate <=> (R)-2,3-Dihydroxy-3-methylpentanoate. (R)-2,3-Dihydroxy-3-methylpentanoate + NADP+ <=> (R)-3-Hydroxy-3-methyl-2-oxopentanoate + NADPH + H+ (R05068, EC 1.1.1.86). Catalysed by ketol-acid reductoisomerase: ilvC.
9) (R)-2,3-Dihydroxy-3-methylpentanoate <=> (S)-3-Methyl-2-oxopentanoic acid. (R)-2,3-Dihydroxy-3-methylpentanoate <=> (S)-3-Methyl-2-oxopentanoic acid + H2O (R05070, EC 4.2.1.9). Catalysed by dihydroxy-acid dehydratase: ilvD.
10) (S)-3-Methyl-2-oxopentanoic acid <=> L-Isoleucine. L-Isoleucine + 2-Oxoglutarate <=> (S)-3-Methyl-2-oxopentanoic acid + L-Glutamate (R02199, EC 2.6.1.42). Catalysed by branched-chain amino acid aminotransferase: I33_0278, I33_4011.

Histidine biosynthesis, PRPP => histidine (module M00026, complete in this genome):
1) 5-Phospho-alpha-D-ribose 1-diphosphate <=> 1-(5-Phospho-D-ribosyl)-ATP. 1-(5-Phospho-D-ribosyl)-ATP + Diphosphate <=> ATP + 5-Phospho-alpha-D-ribose 1-diphosphate (R01071, EC 2.4.2.17). Catalysed by ATP phosphoribosyltransferase: hisG (I33_3623); ATP phosphoribosyltransferase regulatory subunit: I33_3624.
2) 1-(5-Phospho-D-ribosyl)-ATP <=> Phosphoribosyl-AMP. 1-(5-Phospho-D-ribosyl)-ATP + H2O <=> Phosphoribosyl-AMP + Diphosphate (R04035, EC 3.6.1.31). Catalysed by phosphoribosyl-AMP cyclohydrolase / phosphoribosyl-ATP pyrophosphohydrolase: I33_3617.
3) Phosphoribosyl-AMP <=> 5-(5-Phospho-D-ribosylaminoformimino)-1-(5-phosphoribosyl)-imidazole-4-carboxamide. Phosphoribosyl-AMP + H2O <=> 5-(5-Phospho-D-ribosylaminoformimino)-1-(5-phosphoribosyl)-imidazole-4-carboxamide (R04037, EC 3.5.4.19). Catalysed by phosphoribosyl-AMP cyclohydrolase / phosphoribosyl-ATP pyrophosphohydrolase: I33_3617.
4) 5-(5-Phospho-D-ribosylaminoformimino)-1-(5-phosphoribosyl)-imidazole-4-carboxamide <=> N-(5'-Phospho-D-1'-ribulosylformimino)-5-amino-1-(5''-phospho-D-ribosyl)-4-imidazolecarboxamide (R04640, EC 5.3.1.16). Catalysed by phosphoribosylformimino-5-aminoimidazole carboxamide ribotide isomerase: hisA (I33_3619).
5) N-(5'-Phospho-D-1'-ribulosylformimino)-5-amino-1-(5''-phospho-D-ribosyl)-4-imidazolecarboxamide <=> D-erythro-1-(Imidazol-4-yl)glycerol 3-phosphate. N-(5'-Phospho-D-1'-ribulosylformimino)-5-amino-1-(5''-phospho-D-ribosyl)-4-imidazolecarboxamide + L-Glutamine <=> D-erythro-1-(Imidazol-4-yl)glycerol 3-phosphate + 1-(5'-Phosphoribosyl)-5-amino-4-imidazolecarboxamide + L-Glutamate (R04558, EC 4.3.2.10). Catalysed by imidazole glycerol-phosphate synthase subunit HisF: hisF (I33_3618); imidazole glycerol-phosphate synthase subunit HisH: hisH (I33_3620).
6) D-erythro-1-(Imidazol-4-yl)glycerol 3-phosphate <=> 3-(Imidazol-4-yl)-2-oxopropyl phosphate. D-erythro-1-(Imidazol-4-yl)glycerol 3-phosphate <=> 3-(Imidazol-4-yl)-2-oxopropyl phosphate + H2O (R03457, EC 4.2.1.19). Catalysed by imidazoleglycerol-phosphate dehydratase: hisB (I33_3621).
7) 3-(Imidazol-4-yl)-2-oxopropyl phosphate <=> L-Histidinol phosphate. L-Histidinol phosphate + 2-Oxoglutarate <=> 3-(Imidazol-4-yl)-2-oxopropyl phosphate + L-Glutamate (R03243, EC 2.6.1.9). Catalysed by histidinol-phosphate aminotransferase: hisC (I33_2322).
8) L-Histidinol phosphate <=> L-Histidinol. L-Histidinol phosphate + H2O <=> L-Histidinol + Orthophosphate (R03013, EC 3.1.3.15). Catalysed by histidinol-phosphatase (PHP family): I33_3014.
9) L-Histidinol <=> L-Histidinal. L-Histidinol + NAD+ <=> L-Histidinal + NADH + H+ (R03012, EC 1.1.1.23). Catalysed by histidinol dehydrogenase: hisD (I33_3622).
10) L-Histidinal <=> L-Histidine. L-Histidinal + H2O + NAD+ <=> L-Histidine + NADH + H+ (R01163, EC 1.1.1.23). Catalysed by histidinol dehydrogenase: hisD.

Riboflavin biosynthesis, plants and bacteria, GTP => riboflavin/FMN/FAD (module M00125, complete in this genome):
1) GTP <=> 2,5-Diamino-6-(5-phospho-D-ribosylamino)pyrimidin-4(3H)-one. GTP + 4 H2O <=> Formate + 2,5-Diamino-6-(5-phospho-D-ribosylamino)pyrimidin-4(3H)-one + 2 Orthophosphate (R00425, EC 3.5.4.25). Catalysed by 3,4-dihydroxy 2-butanone 4-phosphate synthase / GTP cyclohydrolase II: ribA (I33_2391).
2) 2,5-Diamino-6-(5-phospho-D-ribosylamino)pyrimidin-4(3H)-one <=> 5-Amino-6-(5'-phosphoribosylamino)uracil. 2,5-Diamino-6-(5-phospho-D-ribosylamino)pyrimidin-4(3H)-one + H2O <=> 5-Amino-6-(5'-phosphoribosylamino)uracil + Ammonia (R03459, EC 3.5.4.26). Catalysed by diaminohydroxyphosphoribosylaminopyrimidine deaminase / 5-amino-6-(5-phosphoribosylamino)uracil reductase: ribD (I33_2393).
3) 5-Amino-6-(5'-phosphoribosylamino)uracil <=> 5-Amino-6-(5'-phospho-D-ribitylamino)uracil. 5-Amino-6-(5'-phospho-D-ribitylamino)uracil + NADP+ <=> 5-Amino-6-(5'-phosphoribosylamino)uracil + NADPH + H+ (R03458, EC 1.1.1.193). Catalysed by diaminohydroxyphosphoribosylaminopyrimidine deaminase / 5-amino-6-(5-phosphoribosylamino)uracil reductase: ribD.
4) 5-Amino-6-(5'-phospho-D-ribitylamino)uracil <=> 5-Amino-6-(1-D-ribitylamino)uracil. 5-Amino-6-(5'-phospho-D-ribitylamino)uracil + H2O <=> 5-Amino-6-(1-D-ribitylamino)uracil + Orthophosphate (R07280, EC 3.1.3.104). Catalysed by 5-amino-6-(5-phospho-D-ribitylamino)uracil phosphatase: I33_0465, I33_1245, I33_3714.
5) New starting compound: D-Ribulose 5-phosphate <=> L-3,4-Dihydroxybutan-2-one 4-phosphate. D-Ribulose 5-phosphate <=> L-3,4-Dihydroxybutan-2-one 4-phosphate + Formate (R07281, EC 4.1.99.12). Catalysed by 3,4-dihydroxy 2-butanone 4-phosphate synthase / GTP cyclohydrolase II: ribA.
6) 5-Amino-6-(1-D-ribitylamino)uracil + L-3,4-Dihydroxybutan-2-one 4-phosphate <=> 6,7-Dimethyl-8-(D-ribityl)lumazine. 5-Amino-6-(1-D-ribitylamino)uracil + L-3,4-Dihydroxybutan-2-one 4-phosphate <=> 6,7-Dimethyl-8-(D-ribityl)lumazine + 2 H2O + Orthophosphate (R04457, EC 2.5.1.78). Catalysed by 6,7-dimethyl-8-ribityllumazine synthase: ribH (I33_2390).
7) 6,7-Dimethyl-8-(D-ribityl)lumazine <=> Riboflavin. 2 6,7-Dimethyl-8-(D-ribityl)lumazine <=> Riboflavin + 5-Amino-6-(1-D-ribitylamino)uracil (R00066, EC 2.5.1.9). Catalysed by riboflavin synthase: ribE (I33_2392).
8) Riboflavin <=> FMN. ATP + Riboflavin <=> ADP + FMN (R00549, EC 2.7.1.26). Catalysed by riboflavin kinase / FMN adenylyltransferase: ribF (I33_1854).
9) FMN <=> FAD. ATP + FMN <=> Diphosphate + FAD (R00161, EC 2.7.7.2). Catalysed by riboflavin kinase / FMN adenylyltransferase: ribF.

Menaquinone biosynthesis, chorismate (+ polyprenyl-PP) => menaquinol (module M00116, complete in this genome):
1) Chorismate <=> Isochorismate (R01717, EC 5.4.4.2). Catalysed by isochorismate synthase: I33_3290; menaquinone-specific isochorismate synthase: I33_3142.
2) Isochorismate <=> 2-Succinyl-5-enolpyruvyl-6-hydroxy-3-cyclohexene-1-carboxylate. Isochorismate + 2-Oxoglutarate <=> 2-Succinyl-5-enolpyruvyl-6-hydroxy-3-cyclohexene-1-carboxylate + CO2 (R08165, EC 2.2.1.9). Catalysed by 2-succinyl-5-enolpyruvyl-6-hydroxy-3-cyclohexene-1-carboxylate synthase: menD (I33_3141).
3) 2-Succinyl-5-enolpyruvyl-6-hydroxy-3-cyclohexene-1-carboxylate <=> (1R,6R)-6-Hydroxy-2-succinylcyclohexa-2,4-diene-1-carboxylate. 2-Succinyl-5-enolpyruvyl-6-hydroxy-3-cyclohexene-1-carboxylate <=> (1R,6R)-6-Hydroxy-2-succinylcyclohexa-2,4-diene-1-carboxylate + Pyruvate (R08166, EC 4.2.99.20). Catalysed by 2-succinyl-6-hydroxy-2,4-cyclohexadiene-1-carboxylate synthase: I33_3140.
4) (1R,6R)-6-Hydroxy-2-succinylcyclohexa-2,4-diene-1-carboxylate <=> 2-Succinylbenzoate. 2-Succinylbenzoate + H2O <=> (1R,6R)-6-Hydroxy-2-succinylcyclohexa-2,4-diene-1-carboxylate (R04031, EC 4.2.1.113). Catalysed by o-succinylbenzoate synthase: menC (I33_3137).
5) 2-Succinylbenzoate <=> 2-Succinylbenzoyl-CoA. ATP + 2-Succinylbenzoate + CoA <=> AMP + Diphosphate + 2-Succinylbenzoyl-CoA (R04030, EC 6.2.1.26). Catalysed by o-succinylbenzoate---CoA ligase: menE (I33_3138).
6) 2-Succinylbenzoyl-CoA <=> 1,4-Dihydroxy-2-naphthoyl-CoA. 2-Succinylbenzoyl-CoA <=> 1,4-Dihydroxy-2-naphthoyl-CoA + H2O (R07263, EC 4.1.3.36). Catalysed by naphthoate synthase: menB (I33_3139).
7) 1,4-Dihydroxy-2-naphthoyl-CoA <=> 1,4-Dihydroxy-2-naphthoate. 1,4-Dihydroxy-2-naphthoyl-CoA + H2O <=> 1,4-Dihydroxy-2-naphthoate + CoA (R07262, EC 3.1.2.28). Catalysed by 1,4-dihydroxy-2-naphthoyl-CoA hydrolase: I33_3259.
8) 1,4-Dihydroxy-2-naphthoate + all-trans-Polyprenyl diphosphate <=> Demethylmenaquinol. all-trans-Polyprenyl diphosphate + 1,4-Dihydroxy-2-naphthoate <=> Demethylmenaquinol + Diphosphate + CO2 (R10757, EC 2.5.1.74). Catalysed by 1,4-dihydroxy-2-naphthoate polyprenyltransferase: menA (I33_4003).
9) Demethylmenaquinol <=> Menaquinol. Demethylmenaquinol + S-Adenosyl-L-methionine <=> Menaquinol + S-Adenosyl-L-homocysteine (R09736, EC 2.1.1.163). Catalysed by demethylmenaquinone methyltransferase / 2-methoxy-6-polyprenyl-1,4-benzoquinol methylase: menG (I33_2335).

C5 isoprenoid biosynthesis, non-mevalonate pathway (module M00096, complete in this genome):
1) D-Glyceraldehyde 3-phosphate + Pyruvate <=> 1-Deoxy-D-xylulose 5-phosphate. Pyruvate + D-Glyceraldehyde 3-phosphate <=> 1-Deoxy-D-xylulose 5-phosphate + CO2 (R05636, EC 2.2.1.7). Catalysed by 1-deoxy-D-xylulose-5-phosphate synthase: dxs (I33_2507).
2) 1-Deoxy-D-xylulose 5-phosphate <=> 2-C-Methyl-D-erythritol 4-phosphate. 2-C-Methyl-D-erythritol 4-phosphate + NADP+ <=> 1-Deoxy-D-xylulose 5-phosphate + NADPH + H+ (R05688, EC 1.1.1.267). Catalysed by 1-deoxy-D-xylulose-5-phosphate reductoisomerase: dxr (I33_1842).
3) 2-C-Methyl-D-erythritol 4-phosphate <=> 4-(Cytidine 5'-diphospho)-2-C-methyl-D-erythritol. 2-C-Methyl-D-erythritol 4-phosphate + CTP <=> 4-(Cytidine 5'-diphospho)-2-C-methyl-D-erythritol + Diphosphate (R05633, EC 2.7.7.60). Catalysed by 2-C-methyl-D-erythritol 4-phosphate cytidylyltransferase: ispD (I33_0120).
4) 4-(Cytidine 5'-diphospho)-2-C-methyl-D-erythritol <=> 2-Phospho-4-(cytidine 5'-diphospho)-2-C-methyl-D-erythritol. 4-(Cytidine 5'-diphospho)-2-C-methyl-D-erythritol + ATP <=> 2-Phospho-4-(cytidine 5'-diphospho)-2-C-methyl-D-erythritol + ADP (R05634, EC 2.7.1.148). Catalysed by 4-diphosphocytidyl-2-C-methyl-D-erythritol kinase: ispE (I33_0057).
5) 2-Phospho-4-(cytidine 5'-diphospho)-2-C-methyl-D-erythritol <=> 2-C-Methyl-D-erythritol 2,4-cyclodiphosphate. 2-Phospho-4-(cytidine 5'-diphospho)-2-C-methyl-D-erythritol <=> 2-C-Methyl-D-erythritol 2,4-cyclodiphosphate + CMP (R05637, EC 4.6.1.12). Catalysed by 2-C-methyl-D-erythritol 2,4-cyclodiphosphate synthase: ispF (I33_0121).
6) 2-C-Methyl-D-erythritol 2,4-cyclodiphosphate <=> 1-Hydroxy-2-methyl-2-butenyl 4-diphosphate. 2-C-Methyl-D-erythritol 2,4-cyclodiphosphate + 2 Reduced ferredoxin <=> 1-Hydroxy-2-methyl-2-butenyl 4-diphosphate + H2O + 2 Oxidized ferredoxin (R08689, EC 1.17.7.1). Catalysed by (E)-4-hydroxy-3-methylbut-2-enyl-diphosphate synthase: ispG (I33_2589). Alternatively: 1-Hydroxy-2-methyl-2-butenyl 4-diphosphate + H2O + Oxidized flavodoxin <=> 2-C-Methyl-D-erythritol 2,4-cyclodiphosphate + Reduced flavodoxin (R10859, EC 1.17.7.3). Catalysed by (E)-4-hydroxy-3-methylbut-2-enyl-diphosphate synthase: ispG.
7) 1-Hydroxy-2-methyl-2-butenyl 4-diphosphate <=> Isopentenyl diphosphate. 1-Hydroxy-2-methyl-2-butenyl 4-diphosphate + 2 Reduced ferredoxin + 2 H+ <=> Isopentenyl diphosphate + 2 Oxidized ferredoxin + H2O (R05884, EC 1.17.7.4). Catalysed by 4-hydroxy-3-methylbut-2-en-1-yl diphosphate reductase: ispH (I33_2598).
8) Isopentenyl diphosphate <=> Dimethylallyl diphosphate (R01123, EC 5.3.3.2). Catalysed by isopentenyl-diphosphate Delta-isomerase: fni (I33_2349).

Siroheme biosynthesis, glutamyl-tRNA => siroheme (module M00846, complete in this genome):
1) L-Glutamyl-tRNA(Glu) <=> (S)-4-Amino-5-oxopentanoate. L-Glutamyl-tRNA(Glu) + NADPH + H+ <=> (S)-4-Amino-5-oxopentanoate + tRNA(Glu) + NADP+ (R04109, EC 1.2.1.70). Catalysed by glutamyl-tRNA reductase: hemA (I33_2867).
2) (S)-4-Amino-5-oxopentanoate <=> 5-Aminolevulinate. 5-Aminolevulinate <=> (S)-4-Amino-5-oxopentanoate (R02272, EC 5.4.3.8). Catalysed by glutamate-1-semialdehyde 2,1-aminomutase: I33_0974, I33_2862.
3) 5-Aminolevulinate <=> Porphobilinogen. 2 5-Aminolevulinate <=> Porphobilinogen + 2 H2O (R00036, EC 4.2.1.24). Catalysed by porphobilinogen synthase: hemB (I33_2863).
4) Porphobilinogen <=> Hydroxymethylbilane. 4 Porphobilinogen + H2O <=> Hydroxymethylbilane + 4 Ammonia (R00084, EC 2.5.1.61). Catalysed by hydroxymethylbilane synthase: hemC (I33_2865).
5) Hydroxymethylbilane <=> Uroporphyrinogen III. Hydroxymethylbilane <=> Uroporphyrinogen III + H2O (R03165, EC 4.2.1.75). Catalysed by uroporphyrinogen-III synthase: I33_1376, I33_2864; uroporphyrinogen III methyltransferase / synthase: I33_0373.
6) Uroporphyrinogen III <=> Precorrin 2. 2 S-Adenosyl-L-methionine + Uroporphyrinogen III <=> 2 S-Adenosyl-L-homocysteine + Precorrin 2 (R03194, EC 2.1.1.107). Catalysed by uroporphyrin-III C-methyltransferase: cobA (I33_1748); uroporphyrinogen III methyltransferase / synthase: I33_0373.
7) Precorrin 2 <=> Sirohydrochlorin. Precorrin 2 + NAD+ <=> Sirohydrochlorin + NADH + H+ (R03947, EC 1.3.1.76). Catalysed by precorrin-2 dehydrogenase: I33_1750.
8) Sirohydrochlorin <=> Siroheme. Siroheme + 2 H+ <=> Fe2+ + Sirohydrochlorin (R02864, EC 4.99.1.4). Catalysed by sirohydrochlorin ferrochelatase: I33_1749.

Shikimate pathway, phosphoenolpyruvate + erythrose-4P => chorismate (module M00022, complete in this genome):
1) Phosphoenolpyruvate + D-Erythrose 4-phosphate <=> 2-Dehydro-3-deoxy-D-arabino-heptonate 7-phosphate. Phosphoenolpyruvate + D-Erythrose 4-phosphate + H2O <=> 2-Dehydro-3-deoxy-D-arabino-heptonate 7-phosphate + Orthophosphate (R01826, EC 2.5.1.54). Catalysed by 3-deoxy-7-phosphoheptulonate synthase / chorismate mutase: I33_3029.
2) 2-Dehydro-3-deoxy-D-arabino-heptonate 7-phosphate <=> 3-Dehydroquinate. 2-Dehydro-3-deoxy-D-arabino-heptonate 7-phosphate <=> 3-Dehydroquinate + Orthophosphate (R03083, EC 4.2.3.4). Catalysed by 3-dehydroquinate synthase: aroB (I33_2330).
3) 3-Dehydroquinate <=> 3-Dehydroshikimate. 3-Dehydroquinate <=> 3-Dehydroshikimate + H2O (R03084, EC 4.2.1.10). Catalysed by 3-dehydroquinate dehydratase I: I33_2373; 3-dehydroquinate dehydratase II: yqhS (I33_2527).
4) 3-Dehydroshikimate <=> Shikimate. Shikimate + NADP+ <=> 3-Dehydroshikimate + NADPH + H+ (R02413, EC 1.1.1.25). Catalysed by shikimate dehydrogenase: aroD (I33_2653).
5) Shikimate <=> Shikimate 3-phosphate. ATP + Shikimate <=> ADP + Shikimate 3-phosphate (R02412, EC 2.7.1.71). Catalysed by shikimate kinase: aroK (I33_0360).
6) Shikimate 3-phosphate <=> 5-O-(1-Carboxyvinyl)-3-phosphoshikimate. Phosphoenolpyruvate + Shikimate 3-phosphate <=> Orthophosphate + 5-O-(1-Carboxyvinyl)-3-phosphoshikimate (R03460, EC 2.5.1.19). Catalysed by 3-phosphoshikimate 1-carboxyvinyltransferase: aroE (I33_2320).
7) 5-O-(1-Carboxyvinyl)-3-phosphoshikimate <=> Chorismate. 5-O-(1-Carboxyvinyl)-3-phosphoshikimate <=> Chorismate + Orthophosphate (R01714, EC 4.2.3.5). Catalysed by chorismate synthase: I33_2331.

Threonine biosynthesis, aspartate => homoserine => threonine (module M00018, complete in this genome):
1) L-Aspartate <=> 4-Phospho-L-aspartate. ATP + L-Aspartate <=> ADP + 4-Phospho-L-aspartate (R00480, EC 2.7.2.4). Catalysed by aspartate kinase: yclM (I33_0434), I33_1863, I33_2901.
2) 4-Phospho-L-aspartate <=> L-Aspartate 4-semialdehyde. L-Aspartate 4-semialdehyde + Orthophosphate + NADP+ <=> 4-Phospho-L-aspartate + NADPH + H+ (R02291, EC 1.2.1.11). Catalysed by aspartate-semialdehyde dehydrogenase: asd (I33_1862).
3) L-Aspartate 4-semialdehyde <=> L-Homoserine. L-Homoserine + NAD+ <=> L-Aspartate 4-semialdehyde + NADH + H+ (R01773, EC 1.1.1.3). Catalysed by homoserine dehydrogenase: hom (I33_3325). Alternatively: L-Homoserine + NADP+ <=> L-Aspartate 4-semialdehyde + NADPH + H+ (R01775, EC 1.1.1.3). Catalysed by homoserine dehydrogenase: hom.
4) L-Homoserine <=> O-Phospho-L-homoserine. ATP + L-Homoserine <=> ADP + O-Phospho-L-homoserine (R01771, EC 2.7.1.39). Catalysed by homoserine kinase: thrB (I33_3323).
5) O-Phospho-L-homoserine <=> L-Threonine. O-Phospho-L-homoserine + H2O <=> L-Threonine + Orthophosphate (R01466, EC 4.2.3.1). Catalysed by threonine synthase: thrC (I33_3324).

Bacilysin biosynthesis, prephenate => bacilysin (module M00787, complete in this genome):
1) Prephenate <=> 3-[(4R)-4-Hydroxycyclohexa-1,5-dien-1-yl]-2-oxopropanoate. Prephenate <=> 3-[(4R)-4-Hydroxycyclohexa-1,5-dien-1-yl]-2-oxopropanoate + CO2 (R10934, EC 4.1.1.100). Catalysed by prephenate decarboxylase: I33_3922.
2) 3-[(4R)-4-Hydroxycyclohexa-1,5-dien-1-yl]-2-oxopropanoate <=> 3-[(1E,4R)-4-Hydroxycyclohex-2-en-1-ylidene]-2-oxopropanoate (R11065, EC 5.3.3.19). Catalysed by 3-[(4R)-4-hydroxycyclohexa-1,5-dien-1-yl]-2-oxopropanoate isomerase: I33_3921.
3) 3-[(1E,4R)-4-Hydroxycyclohex-2-en-1-ylidene]-2-oxopropanoate => (3E)-3-[(1R,5R,6S)-5-Hydroxy-7-oxabicyclo[4.1.0]heptan-2-ylidene]-2-oxopropanoate. Reaction R11066. No gene is listed for this step.
4) (3E)-3-[(1R,5R,6S)-5-Hydroxy-7-oxabicyclo[4.1.0]heptan-2-ylidene]-2-oxopropanoate <=> 3-[(1R,2S,5R,6S)-5-Hydroxy-7-oxabicyclo[4.1.0]heptan-2-yl]-2-oxopropanoate. (3E)-3-[(1R,5R,6S)-5-Hydroxy-7-oxabicyclo[4.1.0]heptan-2-ylidene]-2-oxopropanoate + NADH + H+ <=> 3-[(1R,2S,5R,6S)-5-Hydroxy-7-oxabicyclo[4.1.0]heptan-2-yl]-2-oxopropanoate + NAD+ (R11067). Catalysed by bacilysin biosynthesis oxidoreductase BacG: I33_3916.
5) 3-[(1R,2S,5R,6S)-5-Hydroxy-7-oxabicyclo[4.1.0]heptan-2-yl]-2-oxopropanoate <=> L-Dihydroanticapsin. 3-[(1R,2S,5R,6S)-5-Hydroxy-7-oxabicyclo[4.1.0]heptan-2-yl]-2-oxopropanoate + L-Phenylalanine <=> L-Dihydroanticapsin + Phenylpyruvate (R11068). Catalysed by bacilysin biosynthesis transaminase BacF: I33_3917.
6) L-Dihydroanticapsin <=> L-Anticapsin. L-Dihydroanticapsin + NAD+ <=> L-Anticapsin + NADH + H+ (R10917, EC 1.1.1.385). Catalysed by dihydroanticapsin dehydrogenase: I33_3920.
7) L-Anticapsin <=> Bacilysin. L-Anticapsin + L-Alanine + ATP <=> Bacilysin + Orthophosphate + ADP (R11064, EC 6.3.2.49). Catalysed by L-alanine-L-anticapsin ligase: bacD (I33_3919).

Pantothenate biosynthesis, valine/L-aspartate => pantothenate (module M00119, complete in this genome):
1) L-Valine <=> 3-Methyl-2-oxobutanoic acid. Reaction R01214 (I33_0278, I33_4011), as in step 5 of module M00019.
2) 3-Methyl-2-oxobutanoic acid <=> 2-Dehydropantoate. 5,10-Methylenetetrahydrofolate + 3-Methyl-2-oxobutanoic acid + H2O <=> Tetrahydrofolate + 2-Dehydropantoate (R01226, EC 2.1.2.11). Catalysed by 3-methyl-2-oxobutanoate hydroxymethyltransferase: panB (I33_2303).
3) 2-Dehydropantoate <=> (R)-Pantoate. (R)-Pantoate + NADP+ <=> 2-Dehydropantoate + NADPH + H+ (R02472, EC 1.1.1.169). Catalysed by 2-dehydropantoate 2-reductase: I33_1622, I33_1697.
4) New starting compound: L-Aspartate <=> beta-Alanine. L-Aspartate <=> beta-Alanine + CO2 (R00489, EC 4.1.1.11). Catalysed by aspartate 1-decarboxylase: panD (I33_2301).
5) (R)-Pantoate + beta-Alanine <=> Pantothenate. ATP + (R)-Pantoate + beta-Alanine <=> AMP + Diphosphate + Pantothenate (R02473, EC 6.3.2.1). Catalysed by pantoate--beta-alanine ligase: panC (I33_2302).

Leucine biosynthesis, 2-oxoisovalerate => 2-oxoisocaproate (module M00432, complete in this genome):
1) 3-Methyl-2-oxobutanoic acid + Acetyl-CoA <=> alpha-Isopropylmalate. alpha-Isopropylmalate + CoA <=> Acetyl-CoA + 3-Methyl-2-oxobutanoic acid + H2O (R01213, EC 2.3.3.13). Catalysed by 2-isopropylmalate synthase: leuA (I33_2879).
2) alpha-Isopropylmalate <=> (2R,3S)-3-Isopropylmalate. alpha-Isopropylmalate <=> 2-Isopropylmaleate + H2O (R03968, EC 4.2.1.33). Catalysed by 3-isopropylmalate/(R)-2-methylmalate dehydratase large subunit: leuC (I33_2877); 3-isopropylmalate/(R)-2-methylmalate dehydratase small subunit: leuD (I33_2876). Then: (2R,3S)-3-Isopropylmalate <=> 2-Isopropylmaleate + H2O (R04001, EC 4.2.1.33). Catalysed by 3-isopropylmalate/(R)-2-methylmalate dehydratase large subunit: leuC; 3-isopropylmalate/(R)-2-methylmalate dehydratase small subunit: leuD.
3) (2R,3S)-3-Isopropylmalate => 4-Methyl-2-oxopentanoate. (2R,3S)-3-Isopropylmalate + NAD+ <=> (2S)-2-Isopropyl-3-oxosuccinate + NADH + H+ (R04426, EC 1.1.1.85). Catalysed by 3-isopropylmalate dehydrogenase: leuB (I33_2878). Then: 4-Methyl-2-oxopentanoate + CO2 <=> (2S)-2-Isopropyl-3-oxosuccinate (R01652). Non-enzymatic.

C10-C20 isoprenoid biosynthesis, bacteria (module M00364, complete in this genome):
1) Dimethylallyl diphosphate + Isopentenyl diphosphate <=> Geranyl diphosphate. Dimethylallyl diphosphate + Isopentenyl diphosphate <=> Diphosphate + Geranyl diphosphate (R01658, EC 2.5.1.1). Catalysed by geranylgeranyl diphosphate synthase, type II: I33_2508.
2) Geranyl diphosphate + Isopentenyl diphosphate <=> trans,trans-Farnesyl diphosphate. Geranyl diphosphate + Isopentenyl diphosphate <=> Diphosphate + trans,trans-Farnesyl diphosphate (R02003, EC 2.5.1.10). Catalysed by geranylgeranyl diphosphate synthase, type II: I33_2508.
3) trans,trans-Farnesyl diphosphate + Isopentenyl diphosphate <=> Geranylgeranyl diphosphate. trans,trans-Farnesyl diphosphate + Isopentenyl diphosphate <=> Diphosphate + Geranylgeranyl diphosphate (R02061, EC 2.5.1.29). Catalysed by geranylgeranyl diphosphate synthase, type II: I33_2508.

Kanosamine biosynthesis, glucose-6P => kanosamine (module M00877, complete in this genome):
1) D-Glucose 6-phosphate <=> 3-Dehydro-D-glucose 6-phosphate. D-Glucose 6-phosphate + NAD+ <=> 3-Dehydro-D-glucose 6-phosphate + NADH + H+ (R10519, EC 1.1.1.361). Catalysed by glucose-6-phosphate 3-dehydrogenase: I33_1187.
2) 3-Dehydro-D-glucose 6-phosphate <=> Kanosamine 6-phosphate. Kanosamine 6-phosphate + 2-Oxoglutarate <=> 3-Dehydro-D-glucose 6-phosphate + L-Glutamate (R10698, EC 2.6.1.104). Catalysed by 3-dehydro-glucose-6-phosphate---glutamate transaminase: I33_1189.
3) Kanosamine 6-phosphate <=> Kanosamine. Kanosamine 6-phosphate + H2O <=> Kanosamine + Orthophosphate (R10547, EC 3.1.3.92). Catalysed by kanosamine-6-phosphate phosphatase: I33_1188.

Cysteine biosynthesis, serine => cysteine (module M00021, complete in this genome):
1) L-Serine <=> O-Acetyl-L-serine. L-Serine + Acetyl-CoA <=> O-Acetyl-L-serine + CoA (R00586, EC 2.3.1.30). Catalysed by serine O-acetyltransferase: cysE (I33_0124).
2) O-Acetyl-L-serine + Hydrogen sulfide <=> L-Cysteine. O-Acetyl-L-serine + Hydrogen sulfide <=> L-Cysteine + Acetate (R00897, EC 2.5.1.47). Catalysed by cysteine synthase: cysK (I33_0087), I33_3053.

Heme biosynthesis, plants and bacteria, glutamate => heme (module M00121, partly present):
1) L-Glutamate <=> L-Glutamyl-tRNA(Glu). Reaction R05578. No gene is listed for this step.
2) L-Glutamyl-tRNA(Glu) <=> (S)-4-Amino-5-oxopentanoate. Reaction R04109 (hemA), as in step 1 of module M00846.
3) (S)-4-Amino-5-oxopentanoate <=> 5-Aminolevulinate. Reaction R02272 (I33_0974, I33_2862), as in step 2 of module M00846.
4) 5-Aminolevulinate <=> Porphobilinogen. Reaction R00036 (hemB), as in step 3 of module M00846.
5) Porphobilinogen <=> Hydroxymethylbilane. Reaction R00084 (hemC), as in step 4 of module M00846.
6) Hydroxymethylbilane <=> Uroporphyrinogen III. Reaction R03165 (I33_1376, I33_2864, I33_0373), as in step 5 of module M00846.
7) Uroporphyrinogen III <=> Coproporphyrinogen III. Uroporphyrinogen III <=> Coproporphyrinogen III + 4 CO2 (R03197, EC 4.1.1.37). Catalysed by uroporphyrinogen decarboxylase: hemE (I33_1143).
8) Coproporphyrinogen III <=> Protoporphyrinogen IX. Coproporphyrinogen III + 2 S-Adenosyl-L-methionine <=> Protoporphyrinogen IX + 2 CO2 + 2 L-Methionine + 2 5'-Deoxyadenosine (R06895, EC 1.3.98.3). Catalysed by oxygen-independent coproporphyrinogen III oxidase: I33_1111, I33_2634.
9) Protoporphyrinogen IX <=> Protoporphyrin. Protoporphyrinogen IX + 3 Oxygen <=> Protoporphyrin + 3 Hydrogen peroxide (R03222, EC 1.3.3.4). Catalysed by protoporphyrinogen/coproporphyrinogen III oxidase: hemG (I33_1146).
10) Protoporphyrin <=> Heme. Protoporphyrin + Fe2+ <=> Heme + 2 H+ (R00310, EC 4.98.1.1). Catalysed by protoporphyrin/coproporphyrin ferrochelatase: hemH (I33_1145).

Lysine biosynthesis, DAP aminotransferase pathway, aspartate => lysine (module M00527, partly present):
1) L-Aspartate <=> 4-Phospho-L-aspartate. Reaction R00480 (yclM, I33_1863, I33_2901), as in step 1 of module M00018.
2) 4-Phospho-L-aspartate <=> L-Aspartate 4-semialdehyde. Reaction R02291 (asd), as in step 2 of module M00018.
3) L-Aspartate 4-semialdehyde <=> (2S,4S)-4-Hydroxy-2,3,4,5-tetrahydrodipicolinate. L-Aspartate 4-semialdehyde + Pyruvate <=> (2S,4S)-4-Hydroxy-2,3,4,5-tetrahydrodipicolinate + H2O (R10147, EC 4.3.3.7). Catalysed by 4-hydroxy-tetrahydrodipicolinate synthase: dapA (I33_1864).
4) (2S,4S)-4-Hydroxy-2,3,4,5-tetrahydrodipicolinate <=> 2,3,4,5-Tetrahydrodipicolinate. 2,3,4,5-Tetrahydrodipicolinate + NAD+ + H2O <=> (2S,4S)-4-Hydroxy-2,3,4,5-tetrahydrodipicolinate + NADH + H+ (R04198, EC 1.17.1.8). Catalysed by 4-hydroxy-tetrahydrodipicolinate reductase: dapB (I33_2309). Alternatively: 2,3,4,5-Tetrahydrodipicolinate + NADP+ + H2O <=> (2S,4S)-4-Hydroxy-2,3,4,5-tetrahydrodipicolinate + NADPH + H+ (R04199, EC 1.17.1.8). Catalysed by 4-hydroxy-tetrahydrodipicolinate reductase: dapB.
5) 2,3,4,5-Tetrahydrodipicolinate <=> LL-2,6-Diaminoheptanedioate. Reaction R07613. No gene is listed for this step.
